One subsystem of Path2Models BMID000000140457, a genome-scale metabolic model of Clavibacter michiganensis subsp. sepedonicus (strain ATCC 33113 / JCM 9667): 1 reaction and 2 genes.
The model assigns no subsystems; reactions are grouped by the KEGG pathway of their KEGG reaction, so a group may be only a fragment of its pathway. Arrows are two-way because the pipeline did not curate directions.

1. ATP:D-glucose 6-phosphotransferase, EC 2.7.1.1, 2.7.1.2
   H(+) + beta-D-glucose 6-phosphate(2-) + ADP <-> ATP + D-glucopyranose  (intracellular)
   Genes: CMS_RS06700 [CMS_1355] or CMS_RS09080 [CMS_1830]

Genes: CMS_RS06700, CMS_RS09080

Subsystem: Butirosin and neomycin biosynthesis